# Cardiolipin Biosynthesis CL(a-13:0/a-25:0/i-24:0/i-15:0)[rac] (SMP0425949)

Organism: Mus musculus
Category: Metabolite Pathway / Metabolic

## Summary
Cardiolipin (CL) is an important component of the inner mitochondrial membrane where it constitutes about 20% of the total lipid composition. It is essential for the optimal function of numerous enzymes that are involved in mitochondrial energy metabolism (Wikipedia). Cardiolipin biosynthesis occurs mainly in the mitochondria, but there also exists an alternative synthesis route for CDP-diacylglycerol that takes place in the endoplasmic reticulum. This second route may supplement this pathway. All membrane-localized enzymes are coloured dark green in the image. First, dihydroxyacetone phosphate (or glycerone phosphate) from glycolysis is used by the cytosolic enzyme glycerol-3-phosphate dehydrogenase [NAD(+)] to synthesize sn-glycerol 3-phosphate. Second, the mitochondrial outer membrane enzyme glycerol-3-phosphate acyltransferase esterifies an acyl-group to the sn-1 position of sn-glycerol 3-phosphate to form 1-acyl-sn-glycerol 3-phosphate (lysophosphatidic acid or LPA). Third, the enzyme 1-acyl-sn-glycerol-3-phosphate acyltransferase converts LPA into phosphatidic acid (PA or 1,2-diacyl-sn-glycerol 3-phosphate) by esterifying an acyl-group to the sn-2 position of the glycerol backbone. PA is then transferred to the inner mitochondrial membrane to continue cardiolipin synthesis. Fourth, magnesium-dependent phosphatidate cytidylyltransferase catalyzes the conversion of PA into CDP-diacylglycerol. Fifth, CDP-diacylglycerol--glycerol-3-phosphate 3-phosphatidyltransferase synthesizes phosphatidylglycerophosphate (PGP). Sixth, phosphatidylglycerophosphatase and protein-tyrosine phosphatase dephosphorylates PGP to form phosphatidylglycerol (PG). Last, cardiolipin synthase catalyzes the synthesis of cardiolipin by transferring a phosphatidyl group from a second CDP-diacylglycerol to PG. It requires a divalent metal cation cofactor.

## Reactions among these elements
1. Dihydroxyacetone phosphate + NADH => Glycerol 3-phosphate + NAD; catalysed by Glycerol-3-phosphate dehydrogenase [NAD(+)], cytoplasmic (Gpd1)
2. Anteisotridecanoyl-CoA + Glycerol 3-phosphate => Coenzyme A + LysoPA(a-13:0/0:0); catalysed by Glycerol-3-phosphate acyltransferase
3. LysoPA(a-13:0/0:0) + Anteisopentacosanoyl-CoA => PA(a-13:0/a-25:0) + Coenzyme A; catalysed by 1-Acyl-sn-glycerol-3-phosphate acyltransferase epsilon
4. Cytidine triphosphate + PA(a-13:0/a-25:0) => Pyrophosphate + CDP-DG(a-13:0/a-25:0); catalysed by Phosphatidate cytidylyltransferase 2
5. CDP-DG(a-13:0/a-25:0) + Glycerol 3-phosphate => PGP(a-13:0/a-25:0) + Cytidine monophosphate; catalysed by CDP-diacylglycerol--glycerol-3-phosphate 3-phosphatidyltransferase, mitochondrial

## Proteins
Glycerol-3-phosphate dehydrogenase [NAD(+)], cytoplasmic (Gpd1, P13707); Glycerol-3-phosphate dehydrogenase [NAD(+)], cytoplasmic (Gpd1, Q5DTS5); 1-Acyl-sn-glycerol-3-phosphate acyltransferase epsilon (Agpat5, Q9D1E8); 1-acyl-sn-glycerol-3-phosphate acyltransferase epsilon (Agpat5, Q8CGN6); Phosphatidate cytidylyltransferase 2 (Cds2, Q99L43); Phosphatidate cytidylyltransferase 2 (Cds2, Q6NSU1); CDP-diacylglycerol--glycerol-3-phosphate 3-phosphatidyltransferase, mitochondrial (Pgs1, Q8BHF7); CDP-diacylglycerol--glycerol-3-phosphate 3-phosphatidyltransferase, mitochondrial (Pgs1, Q8R4R7); Phosphatidylglycerophosphatase and protein-tyrosine phosphatase 1 (Ptpmt1, Q66GT5); Phosphatidylglycerophosphatase and protein-tyrosine phosphatase 1 (Ptpmt1, Q9D622); Glycerol-3-phosphate acyltransferase; Cardiolipin synthase

## Genes in the diagram
Gpam, Crls1

## Metabolites
Anteisopentacosanoyl-CoA; Anteisotridecanoyl-CoA; CDP-DG(a-13:0/a-25:0); CDP-DG(i-24:0/i-15:0); Coenzyme A; Cytidine monophosphate; Cytidine triphosphate; Dihydroxyacetone phosphate; Glycerol 3-phosphate; Hydrogen Ion; LysoPA(a-13:0/0:0); NAD; NADH; PA(a-13:0/a-25:0); PG(16:0/16:0); PGP(a-13:0/a-25:0); Phosphate; Pyrophosphate; Water

## References
PMID 3027100, PMID 3755721, PMID 3015943, PMID 1721057, PMID 16682971, PMID 16141072